One subsystem of Alcanivorax-pacificus (paromita98/RECONSTRUCTION-OF-GENOME-SCALE-METABOLIC-MODEL), a genome-scale metabolic model of Isoalcanivorax pacificus: 25 reactions.

reaction | equation | compartment | EC | gene rule | PMID
Phosphatidylcholine 2-acylhydrolase | H2O + Lecithin <-> H+ + Carboxylic acid + 2-Lysolecithin | cytosol | 3.1.1.4 | - | -
Plasmenylethanolamine 2-acylhydrolase | H2O + Plasmenylethanolamine <-> H+ + Carboxylic acid + 1-Alkenylglycerophosphoethanolamine | cytosol | 3.1.1.4 | - | -
Plasmanylcholine 2-acylhydrolase | H2O + 1-Radyl-2-acyl-sn-glycero-3-phosphocholine <-> H+ + Carboxylic acid + 1-Alkyl-sn-glycero-3-phosphocholine | cytosol | 3.1.1.4 | - | -
Plasmenylcholine 2-acylhydrolase | H2O + Plasmenylcholine <-> H+ + Carboxylic acid + 1-Alkenylglycerophosphocholine | cytosol | 3.1.1.4 | - | -
Plasmenylcholine 2-acylhydrolase | H2O + Plasmenylcholine <-> H+ + 1-Alkenylglycerophosphocholine + Alkanate | cytosol | 3.1.1.4 | - | -
Phospholipase A2 (phosphatidate, n-C12:0) (periplasm) | H2O + 1,2-didodecanoyl-sn-glycerol 3-phosphate -> 2 H+ + ddca + 1-dodecanoyl-sn-glycerol 3-phosphate | cytosol | 3.1.1.4 | - | -
Phospholipase A2 (phosphatidate, n-C14:0) (periplasm) | H2O + 1,2-ditetradecanoyl-sn-glycerol 3-phosphate -> 2 H+ + Myristic acid + 1-tetradecanoyl-sn-glycerol 3-phosphate | cytosol | 3.1.1.4 | - | -
Phospholipase A2 (phosphatidate, n-C14:1) (periplasm) | H2O + 1,2-ditetradec-7-enoyl-sn-glycerol 3-phosphate -> H+ + 1-tetradec-7-enoyl-sn-glycerol 3-phosphate + tetradecenoate | cytosol | 3.1.1.4 | - | -
Phospholipase A2 (phosphatidate, n-C16:0) (periplasm) | H2O + 1,2-dihexadecanoyl-sn-glycerol 3-phosphate -> H+ + Palmitate + 1-hexadecanoyl-sn-glycerol 3-phosphate | cytosol | 3.1.1.4 | - | -
Phospholipase A2 (phosphatidate, n-C16:1) (periplasm) | H2O + 1,2-dihexadec-9-enoyl-sn-glycerol 3-phosphate -> H+ + 1-hexadec-9-enoyl-sn-glycerol 3-phosphate + hexadecenoate | cytosol | 3.1.1.4 | - | -
Phospholipase A2 (phosphatidate, n-C18:0) (periplasm) | H2O + 1,2-dioctadecanoyl-sn-glycerol 3-phosphate -> 2 H+ + 1-octadecanoyl-sn-glycerol 3-phosphate + ocdca | cytosol | 3.1.1.4 | - | -
Phospholipase A2 (phosphatidate, n-C18:1) (periplasm) | H2O + 1,2-dioctadec-11-enoyl-sn-glycerol 3-phosphate -> H+ + 1-octadec-11-enoyl-sn-glycerol 3-phosphate + octadecenoate | cytosol | 3.1.1.4 | - | -
Phospholipase A2 (phosphatidylethanolamine, n-C12:0) (periplasm) | H2O + phosphatidylethanolamine didodecanoyl -> H+ + ddca + 1-Acyl-sn-glycero-3-phosphoethanolamine dodecanoyl | cytosol | 3.1.1.4 | - | -
Phospholipase A2 (phosphatidylethanolamine, n-C14:0) (periplasm) | H2O + phosphatidylethanolamine ditetradecanoyl -> H+ + Myristic acid + 1-Acyl-sn-glycero-3-phosphoethanolamine tetradecanoyl | cytosol | 3.1.1.4 | - | -
Phospholipase A2 (phosphatidylethanolamine, n-C14:1) (periplasm) | H2O + phosphatidylethanolamine ditetradec-7-enoyl -> H+ + tetradecenoate + 1-Acyl-sn-glycero-3-phosphoethanolamine tetradec-7-enoyl | cytosol | 3.1.1.4 | - | -
Phospholipase A2 (phosphatidylethanolamine, n-C16:0) (periplasm) | H2O + phosphatidylethanolamine dihexadecanoyl -> H+ + Palmitate + 1-Acyl-sn-glycero-3-phosphoethanolamine hexadecanoyl | cytosol | 3.1.1.4 | - | -
Phospholipase A2 (phosphatidylethanolamine, n-C16:1) (periplasm) | H2O + phosphatidylethanolamine dihexadec-9enoyl -> H+ + hexadecenoate + 1-Acyl-sn-glycero-3-phosphoethanolamine hexadec-9-enoyl | cytosol | 3.1.1.4 | - | -
Phospholipase A2 (phosphatidylethanolamine, n-C18:1) (periplasm) | H2O + phosphatidylethanolamine dioctadec-11-enoyl -> H+ + octadecenoate + L-2-Lysophosphatidylethanolamine | cytosol | 3.1.1.4 | - | -
Phospholipase A2 (phosphatidylglycerol, n-C12:0) (periplasm) | H2O + Phosphatidylglycerol didodecanoyl -> H+ + ddca + 1-Acyl-sn-glycero-3-phosphoglycerol dodecanoyl | cytosol | 3.1.1.4 | - | -
Phospholipase A2 (phosphatidylglycerol, n-C14:0) (periplasm) | H2O + Phosphatidylglycerol ditetradecanoyl -> H+ + Myristic acid + 1-Acyl-sn-glycero-3-phosphoglycerol tetradecanoyl | cytosol | 3.1.1.4 | - | -
Phospholipase A2 (phosphatidylglycerol, n-C14:1) (periplasm) | H2O + Phosphatidylglycerol ditetradec-7-enoyl -> H+ + tetradecenoate + 1-Acyl-sn-glycero-3-phosphoglycerol tetradec-7-enoyl | cytosol | 3.1.1.4 | - | -
Phospholipase A2 (phosphatidylglycerol, n-C16:0) (periplasm) | H2O + Phosphatidylglycerol dihexadecanoyl -> H+ + Palmitate + 1-Acyl-sn-glycero-3-phosphoglycerol hexadecanoyl | cytosol | 3.1.1.4 | - | -
Phospholipase A2 (phosphatidylglycerol, n-C16:1) (periplasm) | H2O + Phosphatidylglycerol dihexadec-9-enoyl -> H+ + hexadecenoate + 1-Acyl-sn-glycero-3-phosphoglycerol hexadec-9-enoyl | cytosol | 3.1.1.4 | - | -
Phospholipase A2 (phosphatidylglycerol, n-C18:0) (periplasm) | H2O + Phosphatidylglycerol dioctadecanoyl -> H+ + ocdca + 1-Acyl-sn-glycero-3-phosphoglycerol octadecanoyl | cytosol | 3.1.1.4 | - | -
Phospholipase A2 (phosphatidylglycerol, n-C18:1) (periplasm) | H2O + Phosphatidylglycerol dioctadec-11-enoyl -> H+ + octadecenoate + 1-Acyl-sn-glycero-3-phosphoglycerol octadec-11-enoyl | cytosol | 3.1.1.4 | - | -

Subsystem: PWY-8411